# Secondary bile acid biosynthesis - Bifidobacterium breve NCFB 2258
KEGG pathway bbrn00121
Organism: Bifidobacterium breve NCFB 2258 (Prokaryotes > Bacteria > Actinomycetota > Bifidobacterium)
Genes are placed on KEGG's reference pathway by orthology. The organism may not use every step.
Class: Metabolism > Lipid metabolism

Genes:
- B2258_0935: Choloylglycine hydrolase [K01442; EC 3.5.1.24]
